One subsystem of Oscillatoria-nigro-viridis (paromita98/RECONSTRUCTION-OF-GENOME-SCALE-METABOLIC-MODEL), a genome-scale metabolic model of an organism or community that the file does not name: 4 reactions.

reaction | equation | compartment | EC | gene rule | PMID
D-Ribose 1,5-phosphomutase | Ribose 1-phosphate <=> ribose-5-phosphate | cytosol | 5.4.2.2, 2.7.5.1 | - | -
2-Deoxy-D-ribose 1-phosphate 1,5-phosphomutase | deoxyribose-1-phosphate <=> deoxyribose-5-phosphate | cytosol | 5.4.2.7, 2.7.5.6 | - | -
2-deoxy-D-ribose-5-phosphate acetaldehyde-lyase (D-glyceraldehyde-3-phosphate-forming) | deoxyribose-5-phosphate <=> Acetaldehyde + Glyceraldehyde3-phosphate | cytosol | 4.1.2.4 | - | -
D-Ribose 1,5-phosphomutase | Ribose 1-phosphate <=> alpha-D-Ribose 5-phosphate | cytosol | 5.4.2.2, 2.7.5.1 | - | -

Subsystem: 2'-deoxy-alpha-D-ribose 1-phosphate degradation